A KEGG organism pathway
Organism: Sphingopyxis sp. FD7 (Prokaryotes > Bacteria > Alphaproteobacteria > Sphingopyxis)
The steps and any description are KEGG's general ones. This genome's genes are matched to them by orthology.
Only part of this genome's gene assignments is listed here.

Reactions:
* Palmitoyl-CoA => 3-Dehydrosphinganine. Palmitoyl-CoA + L-Serine <=> 3-Dehydrosphinganine + CoA + CO2 (R01281, EC 2.3.1.50). Catalysed by serine palmitoyltransferase: SPYCA_0177.
* 3-Dehydrosphinganine => Oxidized ceramide. 3-Dehydrosphinganine + Acyl-CoA <=> Oxidized ceramide + CoA (R13552, EC 2.3.1.-). Catalysed by bacterial ceramide synthase: SPYCA_0169.
* Oxidized ceramide <=> Dihydroceramide (R13564, EC 1.-.-.-). Catalysed by ceramide reductase: SPYCA_0122.
* Sulfatide => Galactosylceramide. Sulfatide + H2O <=> Galactosylceramide + Sulfate (R04856, EC 3.1.6.1). Catalysed by arylsulfatase: SPYCA_0243.

This pathway is Sphingolipid metabolism - Sphingopyxis sp. FD7.
KEGG pathway spfd00600
Class: Metabolism > Lipid metabolism
